Cardiolipin Biosynthesis CL(i-13:0/i-19:0/i-21:0/i-13:0) (SMP0059455, PW060394)

Organism: Homo sapiens
Category: Disease

Steps
1. NADH + Dihydroxyacetone phosphate + Hydrogen Ion => NAD + Glycerol 3-phosphate; enzyme: Glycerol-3-phosphate dehydrogenase [NAD(+)], cytoplasmic (GPD1)
2. Isotridecanoyl-CoA + Glycerol 3-phosphate => Coenzyme A + LPA(i-13:0/0:0); enzyme: Glycerol-3-phosphate acyltransferase 1, mitochondrial (GPAM)
3. LPA(i-13:0/0:0) + Isononadecanoyl-CoA => Coenzyme A + PA(i-13:0/i-19:0); enzyme: 1-acyl-sn-glycerol-3-phosphate acyltransferase epsilon (AGPAT5)
4. Cytidine triphosphate + PA(i-13:0/i-19:0) => CDP-DG(i-13:0/i-19:0) + Pyrophosphate; enzyme: Phosphatidate cytidylyltransferase 2 (CDS2); EC 2.7.7.41
5. CDP-DG(i-13:0/i-19:0) + Glycerol 3-phosphate => PGP(i-13:0/i-19:0) + Cytidine monophosphate; enzyme: CDP-diacylglycerol--glycerol-3-phosphate 3-phosphatidyltransferase, mitochondrial (PGS1); EC 2.7.8.5
6. PGP(i-13:0/i-19:0) + Water => PG(i-13:0/i-19:0) + Phosphate; enzyme: Phosphatidylglycerophosphatase and protein-tyrosine phosphatase 1 (PTPMT1)
7. PG(i-13:0/i-19:0) + CDP-DG(i-21:0/i-13:0) => Cytidine monophosphate + CL(i-13:0/i-19:0/i-21:0/i-13:0); enzyme: Cardiolipin synthase (CRLS1)

Linked pathways
Glycolysis via Dihydroxyacetone phosphate

Proteins
Phosphatidate cytidylyltransferase 2 (CDS2, O95674); Cardiolipin synthase (CRLS1, Q9UJA2); CDP-diacylglycerol--glycerol-3-phosphate 3-phosphatidyltransferase, mitochondrial (PGS1, Q32NB8); Glycerol-3-phosphate acyltransferase 1, mitochondrial (GPAM, Q9HCL2); Glycerol-3-phosphate dehydrogenase [NAD(+)], cytoplasmic (GPD1, P21695); Phosphatidylglycerophosphatase and protein-tyrosine phosphatase 1 (PTPMT1, Q8WUK0); 1-acyl-sn-glycerol-3-phosphate acyltransferase epsilon (AGPAT5, Q9NUQ2)

Metabolites
CDP-DG(i-13:0/i-19:0); CDP-DG(i-21:0/i-13:0); CL(i-13:0/i-19:0/i-21:0/i-13:0); Coenzyme A; Cytidine monophosphate; Cytidine triphosphate; Dihydroxyacetone phosphate; Glycerol 3-phosphate; Hydrogen Ion; Isononadecanoyl-CoA; Isotridecanoyl-CoA; LPA(i-13:0/0:0); NAD; NADH; PA(i-13:0/i-19:0); PG(i-13:0/i-19:0); PGP(i-13:0/i-19:0); Phosphate; Pyrophosphate; Water

Summary
Cardiolipin (CL) is an important component of the inner mitochondrial membrane where it constitutes about 20% of the total lipid composition. It is essential for the optimal function of numerous enzymes that are involved in mitochondrial energy metabolism. (Wikipedia) Cardiolipin biosynthesis occurs mainly in the mitochondria, but there also exists an alternative synthesis route for CDP-diacylglycerol that takes place in the endoplasmic reticulum. This second route may supplement this pathway. All membrane-localized enzymes are coloured dark green in the image. First, dihydroxyacetone phosphate (or glycerone phosphate) from glycolysis is used by the cytosolic enzyme glycerol-3-phosphate dehydrogenase [NAD(+)] to synthesize sn-glycerol 3-phosphate. Second, the mitochondrial outer membrane enzyme glycerol-3-phosphate acyltransferase esterifies an acyl-group to the sn-1 position of sn-glycerol 3-phosphate to form 1-acyl-sn-glycerol 3-phosphate (lysophosphatidic acid or LPA). Third, the enzyme 1-acyl-sn-glycerol-3-phosphate acyltransferase converts LPA into phosphatidic acid (PA or 1,2-diacyl-sn-glycerol 3-phosphate) by esterifying an acyl-group to the sn-2 position of the glycerol backbone. PA is then transferred to the inner mitochondrial membrane to continue cardiolipin synthesis. Fourth, magnesium-dependent phosphatidate cytidylyltransferase catalyzes the conversion of PA into CDP-diacylglycerol. Fifth, CDP-diacylglycerol--glycerol-3-phosphate 3-phosphatidyltransferase synthesizes phosphatidylglycerophosphate (PGP). Sixth, phosphatidylglycerophosphatase and protein-tyrosine phosphatase dephosphorylates PGP to form phosphatidylglycerol (PG). Last, cardiolipin synthase catalyzes the synthesis of cardiolipin by transferring a phosphatidyl group from a second CDP-diacylglycerol to PG. It requires a divalent metal cation cofactor. Newly synthesized cardiolipins undergo remodeling, a process carried out by the enzyme tafazzin. A mutated tafazzin gene disrupts this post-synthetic remodeling and causes Barth syndrome (BTHS), an X-linked human disease (PMID: 16973164). BTHS patients seem to lack acyl specificity and consequently, many potential cardiolipin species can exist (PMID: 16226238).

References
PMID 16678169, PMID 21173190, PMID 22409430, PMID 18238778, PMID 16460752, PMID 24549054, PMID 7772607, PMID 14702039, PMID 17974005